Cardiolipin synthase (CRLS1, UniProt Q9UJA2) (part 60 of 108)

Organism: Homo sapiens

Reactions catalysed:
PG(i-12:0/i-14:0) + CDP-DG(i-15:0/i-15:0) => CL(i-12:0/i-14:0/i-15:0/i-15:0) + Cytidine monophosphate
PG(i-12:0/i-14:0) + CDP-DG(i-15:0/i-16:0) => CL(i-12:0/i-14:0/i-15:0/i-16:0) + Cytidine monophosphate
PG(i-12:0/i-14:0) + CDP-DG(i-15:0/i-17:0) => CL(i-12:0/i-14:0/i-15:0/i-17:0) + Cytidine monophosphate
PG(i-12:0/i-14:0) + CDP-DG(i-15:0/i-18:0) => CL(i-12:0/i-14:0/i-15:0/i-18:0) + Cytidine monophosphate
PG(i-12:0/i-14:0) + CDP-DG(i-15:0/i-19:0) => CL(i-12:0/i-14:0/i-15:0/i-19:0) + Cytidine monophosphate
PG(i-12:0/i-14:0) + CDP-DG(i-15:0/i-20:0) => CL(i-12:0/i-14:0/i-15:0/i-20:0) + Cytidine monophosphate
PG(i-12:0/i-14:0) + CDP-DG(i-15:0/i-21:0) => CL(i-12:0/i-14:0/i-15:0/i-21:0) + Cytidine monophosphate
PG(i-12:0/i-14:0) + CDP-DG(i-15:0/i-22:0) => CL(i-12:0/i-14:0/i-15:0/i-22:0) + Cytidine monophosphate
PG(i-12:0/i-14:0) + CDP-DG(i-15:0/i-24:0) => CL(i-12:0/i-14:0/i-15:0/i-24:0) + Cytidine monophosphate
PG(i-12:0/i-14:0) + CDP-DG(i-16:0/18:2(9Z,11Z)) => CL(i-12:0/i-14:0/i-16:0/18:2(9Z,11Z)) + Cytidine monophosphate
PG(i-12:0/i-14:0) + CDP-DG(i-16:0/a-13:0) => CL(i-12:0/i-14:0/i-16:0/a-13:0) + Cytidine monophosphate
PG(i-12:0/i-14:0) + CDP-DG(i-16:0/a-15:0) => CL(i-12:0/i-14:0/i-16:0/a-15:0) + Cytidine monophosphate
PG(i-12:0/i-14:0) + CDP-DG(i-16:0/a-17:0) => CL(i-12:0/i-14:0/i-16:0/a-17:0) + Cytidine monophosphate
PG(i-12:0/i-14:0) + CDP-DG(i-16:0/a-21:0) => CL(i-12:0/i-14:0/i-16:0/a-21:0) + Cytidine monophosphate
PG(i-12:0/i-14:0) + CDP-DG(i-16:0/a-25:0) => CL(i-12:0/i-14:0/i-16:0/a-25:0) + Cytidine monophosphate
PG(i-12:0/i-14:0) + CDP-DG(i-16:0/i-12:0) => CL(i-12:0/i-14:0/i-16:0/i-12:0) + Cytidine monophosphate
PG(i-12:0/i-14:0) + CDP-DG(i-16:0/i-13:0) => CL(i-12:0/i-14:0/i-16:0/i-13:0) + Cytidine monophosphate
PG(i-12:0/i-14:0) + CDP-DG(i-16:0/i-14:0) => CL(i-12:0/i-14:0/i-16:0/i-14:0) + Cytidine monophosphate
PG(i-12:0/i-14:0) + CDP-DG(i-16:0/i-15:0) => CL(i-12:0/i-14:0/i-16:0/i-15:0) + Cytidine monophosphate
PG(i-12:0/i-14:0) + CDP-DG(i-16:0/i-16:0) => CL(i-12:0/i-14:0/i-16:0/i-16:0) + Cytidine monophosphate
PG(i-12:0/i-14:0) + CDP-DG(i-16:0/i-17:0) => CL(i-12:0/i-14:0/i-16:0/i-17:0) + Cytidine monophosphate
PG(i-12:0/i-14:0) + CDP-DG(i-16:0/i-18:0) => CL(i-12:0/i-14:0/i-16:0/i-18:0) + Cytidine monophosphate
PG(i-12:0/i-14:0) + CDP-DG(i-16:0/i-19:0) => CL(i-12:0/i-14:0/i-16:0/i-19:0) + Cytidine monophosphate
PG(i-12:0/i-14:0) + CDP-DG(i-16:0/i-20:0) => CL(i-12:0/i-14:0/i-16:0/i-20:0) + Cytidine monophosphate
PG(i-12:0/i-14:0) + CDP-DG(i-16:0/i-21:0) => CL(i-12:0/i-14:0/i-16:0/i-21:0) + Cytidine monophosphate
PG(i-12:0/i-14:0) + CDP-DG(i-16:0/i-22:0) => CL(i-12:0/i-14:0/i-16:0/i-22:0) + Cytidine monophosphate
PG(i-12:0/i-14:0) + CDP-DG(i-16:0/i-24:0) => CL(i-12:0/i-14:0/i-16:0/i-24:0) + Cytidine monophosphate
PG(i-12:0/i-14:0) + CDP-DG(i-17:0/18:2(9Z,11Z)) => CL(i-12:0/i-14:0/i-17:0/18:2(9Z,11Z)) + Cytidine monophosphate
PG(i-12:0/i-14:0) + CDP-DG(i-17:0/a-13:0) => CL(i-12:0/i-14:0/i-17:0/a-13:0) + Cytidine monophosphate
PG(i-12:0/i-14:0) + CDP-DG(i-17:0/a-15:0) => CL(i-12:0/i-14:0/i-17:0/a-15:0) + Cytidine monophosphate
PG(i-12:0/i-14:0) + CDP-DG(i-17:0/a-17:0) => CL(i-12:0/i-14:0/i-17:0/a-17:0) + Cytidine monophosphate
PG(i-12:0/i-14:0) + CDP-DG(i-17:0/a-21:0) => CL(i-12:0/i-14:0/i-17:0/a-21:0) + Cytidine monophosphate
PG(i-12:0/i-14:0) + CDP-DG(i-17:0/a-25:0) => CL(i-12:0/i-14:0/i-17:0/a-25:0) + Cytidine monophosphate
PG(i-12:0/i-14:0) + CDP-DG(i-17:0/i-12:0) => CL(i-12:0/i-14:0/i-17:0/i-12:0) + Cytidine monophosphate
PG(i-12:0/i-14:0) + CDP-DG(i-17:0/i-13:0) => CL(i-12:0/i-14:0/i-17:0/i-13:0) + Cytidine monophosphate
PG(i-12:0/i-14:0) + CDP-DG(i-17:0/i-14:0) => CL(i-12:0/i-14:0/i-17:0/i-14:0) + Cytidine monophosphate
PG(i-12:0/i-14:0) + CDP-DG(i-17:0/i-15:0) => CL(i-12:0/i-14:0/i-17:0/i-15:0) + Cytidine monophosphate
PG(i-12:0/i-14:0) + CDP-DG(i-17:0/i-16:0) => CL(i-12:0/i-14:0/i-17:0/i-16:0) + Cytidine monophosphate
PG(i-12:0/i-14:0) + CDP-DG(i-17:0/i-17:0) => CL(i-12:0/i-14:0/i-17:0/i-17:0) + Cytidine monophosphate
PG(i-12:0/i-14:0) + CDP-DG(i-17:0/i-18:0) => CL(i-12:0/i-14:0/i-17:0/i-18:0) + Cytidine monophosphate
PG(i-12:0/i-14:0) + CDP-DG(i-17:0/i-19:0) => CL(i-12:0/i-14:0/i-17:0/i-19:0) + Cytidine monophosphate
PG(i-12:0/i-14:0) + CDP-DG(i-17:0/i-20:0) => CL(i-12:0/i-14:0/i-17:0/i-20:0) + Cytidine monophosphate
PG(i-12:0/i-14:0) + CDP-DG(i-17:0/i-21:0) => CL(i-12:0/i-14:0/i-17:0/i-21:0) + Cytidine monophosphate
PG(i-12:0/i-14:0) + CDP-DG(i-17:0/i-22:0) => CL(i-12:0/i-14:0/i-17:0/i-22:0) + Cytidine monophosphate
PG(i-12:0/i-14:0) + CDP-DG(i-17:0/i-24:0) => CL(i-12:0/i-14:0/i-17:0/i-24:0) + Cytidine monophosphate
PG(i-12:0/i-14:0) + CDP-DG(i-18:0/18:2(9Z,11Z)) => CL(i-12:0/i-14:0/i-18:0/18:2(9Z,11Z)) + Cytidine monophosphate
PG(i-12:0/i-14:0) + CDP-DG(i-18:0/a-13:0) => CL(i-12:0/i-14:0/i-18:0/a-13:0) + Cytidine monophosphate
PG(i-12:0/i-14:0) + CDP-DG(i-18:0/a-15:0) => CL(i-12:0/i-14:0/i-18:0/a-15:0) + Cytidine monophosphate
PG(i-12:0/i-14:0) + CDP-DG(i-18:0/a-17:0) => CL(i-12:0/i-14:0/i-18:0/a-17:0) + Cytidine monophosphate
PG(i-12:0/i-14:0) + CDP-DG(i-18:0/a-21:0) => CL(i-12:0/i-14:0/i-18:0/a-21:0) + Cytidine monophosphate
PG(i-12:0/i-14:0) + CDP-DG(i-18:0/a-25:0) => CL(i-12:0/i-14:0/i-18:0/a-25:0) + Cytidine monophosphate
PG(i-12:0/i-14:0) + CDP-DG(i-18:0/i-12:0) => CL(i-12:0/i-14:0/i-18:0/i-12:0) + Cytidine monophosphate
PG(i-12:0/i-14:0) + CDP-DG(i-18:0/i-13:0) => CL(i-12:0/i-14:0/i-18:0/i-13:0) + Cytidine monophosphate
PG(i-12:0/i-14:0) + CDP-DG(i-18:0/i-14:0) => CL(i-12:0/i-14:0/i-18:0/i-14:0) + Cytidine monophosphate
PG(i-12:0/i-14:0) + CDP-DG(i-18:0/i-15:0) => CL(i-12:0/i-14:0/i-18:0/i-15:0) + Cytidine monophosphate
PG(i-12:0/i-14:0) + CDP-DG(i-18:0/i-16:0) => CL(i-12:0/i-14:0/i-18:0/i-16:0) + Cytidine monophosphate
PG(i-12:0/i-14:0) + CDP-DG(i-18:0/i-17:0) => CL(i-12:0/i-14:0/i-18:0/i-17:0) + Cytidine monophosphate
PG(i-12:0/i-14:0) + CDP-DG(i-18:0/i-18:0) => CL(i-12:0/i-14:0/i-18:0/i-18:0) + Cytidine monophosphate
PG(i-12:0/i-14:0) + CDP-DG(i-18:0/i-19:0) => CL(i-12:0/i-14:0/i-18:0/i-19:0) + Cytidine monophosphate
PG(i-12:0/i-14:0) + CDP-DG(i-18:0/i-20:0) => CL(i-12:0/i-14:0/i-18:0/i-20:0) + Cytidine monophosphate
PG(i-12:0/i-14:0) + CDP-DG(i-18:0/i-21:0) => CL(i-12:0/i-14:0/i-18:0/i-21:0) + Cytidine monophosphate
PG(i-12:0/i-14:0) + CDP-DG(i-18:0/i-22:0) => CL(i-12:0/i-14:0/i-18:0/i-22:0) + Cytidine monophosphate
PG(i-12:0/i-14:0) + CDP-DG(i-18:0/i-24:0) => CL(i-12:0/i-14:0/i-18:0/i-24:0) + Cytidine monophosphate
PG(i-12:0/i-14:0) + CDP-DG(i-19:0/18:2(9Z,11Z)) => CL(i-12:0/i-14:0/i-19:0/18:2(9Z,11Z)) + Cytidine monophosphate
PG(i-12:0/i-14:0) + CDP-DG(i-19:0/a-13:0) => CL(i-12:0/i-14:0/i-19:0/a-13:0) + Cytidine monophosphate
PG(i-12:0/i-14:0) + CDP-DG(i-19:0/a-15:0) => CL(i-12:0/i-14:0/i-19:0/a-15:0) + Cytidine monophosphate
PG(i-12:0/i-14:0) + CDP-DG(i-19:0/a-17:0) => CL(i-12:0/i-14:0/i-19:0/a-17:0) + Cytidine monophosphate
PG(i-12:0/i-14:0) + CDP-DG(i-19:0/a-21:0) => CL(i-12:0/i-14:0/i-19:0/a-21:0) + Cytidine monophosphate
PG(i-12:0/i-14:0) + CDP-DG(i-19:0/a-25:0) => CL(i-12:0/i-14:0/i-19:0/a-25:0) + Cytidine monophosphate
PG(i-12:0/i-14:0) + CDP-DG(i-19:0/i-12:0) => CL(i-12:0/i-14:0/i-19:0/i-12:0) + Cytidine monophosphate
PG(i-12:0/i-14:0) + CDP-DG(i-19:0/i-13:0) => CL(i-12:0/i-14:0/i-19:0/i-13:0) + Cytidine monophosphate
PG(i-12:0/i-14:0) + CDP-DG(i-19:0/i-14:0) => CL(i-12:0/i-14:0/i-19:0/i-14:0) + Cytidine monophosphate
PG(i-12:0/i-14:0) + CDP-DG(i-19:0/i-15:0) => CL(i-12:0/i-14:0/i-19:0/i-15:0) + Cytidine monophosphate
PG(i-12:0/i-14:0) + CDP-DG(i-19:0/i-16:0) => CL(i-12:0/i-14:0/i-19:0/i-16:0) + Cytidine monophosphate
PG(i-12:0/i-14:0) + CDP-DG(i-19:0/i-17:0) => CL(i-12:0/i-14:0/i-19:0/i-17:0) + Cytidine monophosphate
PG(i-12:0/i-14:0) + CDP-DG(i-19:0/i-18:0) => CL(i-12:0/i-14:0/i-19:0/i-18:0) + Cytidine monophosphate
PG(i-12:0/i-14:0) + CDP-DG(i-19:0/i-19:0) => CL(i-12:0/i-14:0/i-19:0/i-19:0) + Cytidine monophosphate
PG(i-12:0/i-14:0) + CDP-DG(i-19:0/i-20:0) => CL(i-12:0/i-14:0/i-19:0/i-20:0) + Cytidine monophosphate
PG(i-12:0/i-14:0) + CDP-DG(i-19:0/i-21:0) => CL(i-12:0/i-14:0/i-19:0/i-21:0) + Cytidine monophosphate
PG(i-12:0/i-14:0) + CDP-DG(i-19:0/i-22:0) => CL(i-12:0/i-14:0/i-19:0/i-22:0) + Cytidine monophosphate
PG(i-12:0/i-14:0) + CDP-DG(i-19:0/i-24:0) => CL(i-12:0/i-14:0/i-19:0/i-24:0) + Cytidine monophosphate
PG(i-12:0/i-14:0) + CDP-DG(i-20:0/18:2(9Z,11Z)) => CL(i-12:0/i-14:0/i-20:0/18:2(9Z,11Z)) + Cytidine monophosphate
PG(i-12:0/i-14:0) + CDP-DG(i-20:0/a-13:0) => CL(i-12:0/i-14:0/i-20:0/a-13:0) + Cytidine monophosphate
PG(i-12:0/i-14:0) + CDP-DG(i-20:0/a-15:0) => CL(i-12:0/i-14:0/i-20:0/a-15:0) + Cytidine monophosphate
PG(i-12:0/i-14:0) + CDP-DG(i-20:0/a-17:0) => CL(i-12:0/i-14:0/i-20:0/a-17:0) + Cytidine monophosphate
PG(i-12:0/i-14:0) + CDP-DG(i-20:0/a-21:0) => CL(i-12:0/i-14:0/i-20:0/a-21:0) + Cytidine monophosphate
PG(i-12:0/i-14:0) + CDP-DG(i-20:0/a-25:0) => CL(i-12:0/i-14:0/i-20:0/a-25:0) + Cytidine monophosphate
PG(i-12:0/i-14:0) + CDP-DG(i-20:0/i-12:0) => CL(i-12:0/i-14:0/i-20:0/i-12:0) + Cytidine monophosphate
PG(i-12:0/i-14:0) + CDP-DG(i-20:0/i-13:0) => CL(i-12:0/i-14:0/i-20:0/i-13:0) + Cytidine monophosphate
PG(i-12:0/i-14:0) + CDP-DG(i-20:0/i-14:0) => CL(i-12:0/i-14:0/i-20:0/i-14:0) + Cytidine monophosphate
PG(i-12:0/i-14:0) + CDP-DG(i-20:0/i-15:0) => CL(i-12:0/i-14:0/i-20:0/i-15:0) + Cytidine monophosphate
PG(i-12:0/i-14:0) + CDP-DG(i-20:0/i-16:0) => CL(i-12:0/i-14:0/i-20:0/i-16:0) + Cytidine monophosphate
PG(i-12:0/i-14:0) + CDP-DG(i-20:0/i-17:0) => CL(i-12:0/i-14:0/i-20:0/i-17:0) + Cytidine monophosphate
PG(i-12:0/i-14:0) + CDP-DG(i-20:0/i-18:0) => CL(i-12:0/i-14:0/i-20:0/i-18:0) + Cytidine monophosphate
PG(i-12:0/i-14:0) + CDP-DG(i-20:0/i-19:0) => CL(i-12:0/i-14:0/i-20:0/i-19:0) + Cytidine monophosphate
PG(i-12:0/i-14:0) + CDP-DG(i-20:0/i-20:0) => CL(i-12:0/i-14:0/i-20:0/i-20:0) + Cytidine monophosphate
PG(i-12:0/i-14:0) + CDP-DG(i-20:0/i-21:0) => CL(i-12:0/i-14:0/i-20:0/i-21:0) + Cytidine monophosphate
PG(i-12:0/i-14:0) + CDP-DG(i-20:0/i-22:0) => CL(i-12:0/i-14:0/i-20:0/i-22:0) + Cytidine monophosphate
PG(i-12:0/i-14:0) + CDP-DG(i-20:0/i-24:0) => CL(i-12:0/i-14:0/i-20:0/i-24:0) + Cytidine monophosphate
PG(i-12:0/i-14:0) + CDP-DG(i-21:0/18:2(9Z,11Z)) => CL(i-12:0/i-14:0/i-21:0/18:2(9Z,11Z)) + Cytidine monophosphate
PG(i-12:0/i-14:0) + CDP-DG(i-21:0/a-13:0) => CL(i-12:0/i-14:0/i-21:0/a-13:0) + Cytidine monophosphate
PG(i-12:0/i-14:0) + CDP-DG(i-21:0/a-15:0) => CL(i-12:0/i-14:0/i-21:0/a-15:0) + Cytidine monophosphate
PG(i-12:0/i-14:0) + CDP-DG(i-21:0/a-17:0) => CL(i-12:0/i-14:0/i-21:0/a-17:0) + Cytidine monophosphate
PG(i-12:0/i-14:0) + CDP-DG(i-21:0/a-21:0) => CL(i-12:0/i-14:0/i-21:0/a-21:0) + Cytidine monophosphate
PG(i-12:0/i-14:0) + CDP-DG(i-21:0/a-25:0) => CL(i-12:0/i-14:0/i-21:0/a-25:0) + Cytidine monophosphate
PG(i-12:0/i-14:0) + CDP-DG(i-21:0/i-12:0) => CL(i-12:0/i-14:0/i-21:0/i-12:0) + Cytidine monophosphate
PG(i-12:0/i-14:0) + CDP-DG(i-21:0/i-13:0) => CL(i-12:0/i-14:0/i-21:0/i-13:0) + Cytidine monophosphate
PG(i-12:0/i-14:0) + CDP-DG(i-21:0/i-14:0) => CL(i-12:0/i-14:0/i-21:0/i-14:0) + Cytidine monophosphate
PG(i-12:0/i-14:0) + CDP-DG(i-21:0/i-15:0) => CL(i-12:0/i-14:0/i-21:0/i-15:0) + Cytidine monophosphate
PG(i-12:0/i-14:0) + CDP-DG(i-21:0/i-16:0) => CL(i-12:0/i-14:0/i-21:0/i-16:0) + Cytidine monophosphate
PG(i-12:0/i-14:0) + CDP-DG(i-21:0/i-17:0) => CL(i-12:0/i-14:0/i-21:0/i-17:0) + Cytidine monophosphate
PG(i-12:0/i-14:0) + CDP-DG(i-21:0/i-18:0) => CL(i-12:0/i-14:0/i-21:0/i-18:0) + Cytidine monophosphate
PG(i-12:0/i-14:0) + CDP-DG(i-21:0/i-19:0) => CL(i-12:0/i-14:0/i-21:0/i-19:0) + Cytidine monophosphate
PG(i-12:0/i-14:0) + CDP-DG(i-21:0/i-20:0) => CL(i-12:0/i-14:0/i-21:0/i-20:0) + Cytidine monophosphate
PG(i-12:0/i-14:0) + CDP-DG(i-21:0/i-21:0) => CL(i-12:0/i-14:0/i-21:0/i-21:0) + Cytidine monophosphate
PG(i-12:0/i-14:0) + CDP-DG(i-21:0/i-22:0) => CL(i-12:0/i-14:0/i-21:0/i-22:0) + Cytidine monophosphate
PG(i-12:0/i-14:0) + CDP-DG(i-21:0/i-24:0) => CL(i-12:0/i-14:0/i-21:0/i-24:0) + Cytidine monophosphate
PG(i-12:0/i-14:0) + CDP-DG(i-22:0/18:2(9Z,11Z)) => CL(i-12:0/i-14:0/i-22:0/18:2(9Z,11Z)) + Cytidine monophosphate
PG(i-12:0/i-14:0) + CDP-DG(i-22:0/a-13:0) => CL(i-12:0/i-14:0/i-22:0/a-13:0) + Cytidine monophosphate
PG(i-12:0/i-14:0) + CDP-DG(i-22:0/a-15:0) => CL(i-12:0/i-14:0/i-22:0/a-15:0) + Cytidine monophosphate
PG(i-12:0/i-14:0) + CDP-DG(i-22:0/a-17:0) => CL(i-12:0/i-14:0/i-22:0/a-17:0) + Cytidine monophosphate
PG(i-12:0/i-14:0) + CDP-DG(i-22:0/a-21:0) => CL(i-12:0/i-14:0/i-22:0/a-21:0) + Cytidine monophosphate
PG(i-12:0/i-14:0) + CDP-DG(i-22:0/a-25:0) => CL(i-12:0/i-14:0/i-22:0/a-25:0) + Cytidine monophosphate
PG(i-12:0/i-14:0) + CDP-DG(i-22:0/i-12:0) => CL(i-12:0/i-14:0/i-22:0/i-12:0) + Cytidine monophosphate
PG(i-12:0/i-14:0) + CDP-DG(i-22:0/i-13:0) => CL(i-12:0/i-14:0/i-22:0/i-13:0) + Cytidine monophosphate
PG(i-12:0/i-14:0) + CDP-DG(i-22:0/i-14:0) => CL(i-12:0/i-14:0/i-22:0/i-14:0) + Cytidine monophosphate
PG(i-12:0/i-14:0) + CDP-DG(i-22:0/i-16:0) => CL(i-12:0/i-14:0/i-22:0/i-16:0) + Cytidine monophosphate
PG(i-12:0/i-14:0) + CDP-DG(i-22:0/i-17:0) => CL(i-12:0/i-14:0/i-22:0/i-17:0) + Cytidine monophosphate
PG(i-12:0/i-14:0) + CDP-DG(i-22:0/i-18:0) => CL(i-12:0/i-14:0/i-22:0/i-18:0) + Cytidine monophosphate
PG(i-12:0/i-14:0) + CDP-DG(i-22:0/i-19:0) => CL(i-12:0/i-14:0/i-22:0/i-19:0) + Cytidine monophosphate
PG(i-12:0/i-14:0) + CDP-DG(i-22:0/i-20:0) => CL(i-12:0/i-14:0/i-22:0/i-20:0) + Cytidine monophosphate
PG(i-12:0/i-14:0) + CDP-DG(i-22:0/i-21:0) => CL(i-12:0/i-14:0/i-22:0/i-21:0) + Cytidine monophosphate
PG(i-12:0/i-14:0) + CDP-DG(i-22:0/i-22:0) => CL(i-12:0/i-14:0/i-22:0/i-22:0) + Cytidine monophosphate
PG(i-12:0/i-14:0) + CDP-DG(i-22:0/i-24:0) => CL(i-12:0/i-14:0/i-22:0/i-24:0) + Cytidine monophosphate
PG(i-12:0/i-14:0) + CDP-DG(i-24:0/18:2(9Z,11Z)) => CL(i-12:0/i-14:0/i-24:0/18:2(9Z,11Z)) + Cytidine monophosphate
PG(i-12:0/i-14:0) + CDP-DG(i-24:0/a-13:0) => CL(i-12:0/i-14:0/i-24:0/a-13:0) + Cytidine monophosphate
PG(i-12:0/i-14:0) + CDP-DG(i-24:0/a-15:0) => CL(i-12:0/i-14:0/i-24:0/a-15:0) + Cytidine monophosphate
PG(i-12:0/i-14:0) + CDP-DG(i-24:0/a-17:0) => CL(i-12:0/i-14:0/i-24:0/a-17:0) + Cytidine monophosphate
PG(i-12:0/i-14:0) + CDP-DG(i-24:0/a-21:0) => CL(i-12:0/i-14:0/i-24:0/a-21:0) + Cytidine monophosphate
PG(i-12:0/i-14:0) + CDP-DG(i-24:0/a-25:0) => CL(i-12:0/i-14:0/i-24:0/a-25:0) + Cytidine monophosphate
PG(i-12:0/i-14:0) + CDP-DG(i-24:0/i-12:0) => CL(i-12:0/i-14:0/i-24:0/i-12:0) + Cytidine monophosphate
PG(i-12:0/i-14:0) + CDP-DG(i-24:0/i-13:0) => CL(i-12:0/i-14:0/i-24:0/i-13:0) + Cytidine monophosphate
PG(i-12:0/i-14:0) + CDP-DG(i-24:0/i-14:0) => CL(i-12:0/i-14:0/i-24:0/i-14:0) + Cytidine monophosphate
PG(i-12:0/i-14:0) + CDP-DG(i-24:0/i-15:0) => CL(i-12:0/i-14:0/i-24:0/i-15:0) + Cytidine monophosphate
PG(i-12:0/i-14:0) + CDP-DG(i-24:0/i-16:0) => CL(i-12:0/i-14:0/i-24:0/i-16:0) + Cytidine monophosphate
PG(i-12:0/i-14:0) + CDP-DG(i-24:0/i-17:0) => CL(i-12:0/i-14:0/i-24:0/i-17:0) + Cytidine monophosphate
PG(i-12:0/i-14:0) + CDP-DG(i-24:0/i-18:0) => CL(i-12:0/i-14:0/i-24:0/i-18:0) + Cytidine monophosphate
PG(i-12:0/i-14:0) + CDP-DG(i-24:0/i-19:0) => CL(i-12:0/i-14:0/i-24:0/i-19:0) + Cytidine monophosphate
PG(i-12:0/i-14:0) + CDP-DG(i-24:0/i-20:0) => CL(i-12:0/i-14:0/i-24:0/i-20:0) + Cytidine monophosphate
PG(i-12:0/i-14:0) + CDP-DG(i-24:0/i-21:0) => CL(i-12:0/i-14:0/i-24:0/i-21:0) + Cytidine monophosphate
PG(i-12:0/i-14:0) + CDP-DG(i-24:0/i-22:0) => CL(i-12:0/i-14:0/i-24:0/i-22:0) + Cytidine monophosphate
PG(i-12:0/i-14:0) + CDP-DG(i-24:0/i-24:0) => CL(i-12:0/i-14:0/i-24:0/i-24:0) + Cytidine monophosphate
PG(i-12:0/i-15:0) + CDP-DG(18:2(9Z,11Z)/18:2(9Z,11Z)) => CL(i-12:0/i-15:0/18:2(9Z,11Z)/18:2(9Z,11Z)) + Cytidine monophosphate
PG(i-12:0/i-15:0) + CDP-DG(18:2(9Z,11Z)/a-13:0) => CL(i-12:0/i-15:0/18:2(9Z,11Z)/a-13:0) + Cytidine monophosphate
PG(i-12:0/i-15:0) + CDP-DG(18:2(9Z,11Z)/a-15:0) => CL(i-12:0/i-15:0/18:2(9Z,11Z)/a-15:0) + Cytidine monophosphate
PG(i-12:0/i-15:0) + CDP-DG(18:2(9Z,11Z)/a-17:0) => CL(i-12:0/i-15:0/18:2(9Z,11Z)/a-17:0) + Cytidine monophosphate
PG(i-12:0/i-15:0) + CDP-DG(18:2(9Z,11Z)/a-21:0) => CL(i-12:0/i-15:0/18:2(9Z,11Z)/a-21:0) + Cytidine monophosphate
PG(i-12:0/i-15:0) + CDP-DG(18:2(9Z,11Z)/a-25:0) => CL(i-12:0/i-15:0/18:2(9Z,11Z)/a-25:0) + Cytidine monophosphate
PG(i-12:0/i-15:0) + CDP-DG(18:2(9Z,11Z)/i-12:0) => CL(i-12:0/i-15:0/18:2(9Z,11Z)/i-12:0) + Cytidine monophosphate
PG(i-12:0/i-15:0) + CDP-DG(18:2(9Z,11Z)/i-13:0) => CL(i-12:0/i-15:0/18:2(9Z,11Z)/i-13:0) + Cytidine monophosphate
PG(i-12:0/i-15:0) + CDP-DG(18:2(9Z,11Z)/i-14:0) => CL(i-12:0/i-15:0/18:2(9Z,11Z)/i-14:0) + Cytidine monophosphate
PG(i-12:0/i-15:0) + CDP-DG(18:2(9Z,11Z)/i-15:0) => CL(i-12:0/i-15:0/18:2(9Z,11Z)/i-15:0) + Cytidine monophosphate
PG(i-12:0/i-15:0) + CDP-DG(18:2(9Z,11Z)/i-16:0) => CL(i-12:0/i-15:0/18:2(9Z,11Z)/i-16:0) + Cytidine monophosphate
PG(i-12:0/i-15:0) + CDP-DG(18:2(9Z,11Z)/i-17:0) => CL(i-12:0/i-15:0/18:2(9Z,11Z)/i-17:0) + Cytidine monophosphate
PG(i-12:0/i-15:0) + CDP-DG(18:2(9Z,11Z)/i-18:0) => CL(i-12:0/i-15:0/18:2(9Z,11Z)/i-18:0) + Cytidine monophosphate
PG(i-12:0/i-15:0) + CDP-DG(18:2(9Z,11Z)/i-19:0) => CL(i-12:0/i-15:0/18:2(9Z,11Z)/i-19:0) + Cytidine monophosphate
PG(i-12:0/i-15:0) + CDP-DG(18:2(9Z,11Z)/i-20:0) => CL(i-12:0/i-15:0/18:2(9Z,11Z)/i-20:0) + Cytidine monophosphate
PG(i-12:0/i-15:0) + CDP-DG(18:2(9Z,11Z)/i-21:0) => CL(i-12:0/i-15:0/18:2(9Z,11Z)/i-21:0) + Cytidine monophosphate
PG(i-12:0/i-15:0) + CDP-DG(18:2(9Z,11Z)/i-22:0) => CL(i-12:0/i-15:0/18:2(9Z,11Z)/i-22:0) + Cytidine monophosphate
PG(i-12:0/i-15:0) + CDP-DG(18:2(9Z,11Z)/i-24:0) => CL(i-12:0/i-15:0/18:2(9Z,11Z)/i-24:0) + Cytidine monophosphate
PG(i-12:0/i-15:0) + CDP-DG(a-13:0/18:2(9Z,11Z)) => CL(i-12:0/i-15:0/a-13:0/18:2(9Z,11Z)) + Cytidine monophosphate
PG(i-12:0/i-15:0) + CDP-DG(a-13:0/a-13:0) => CL(i-12:0/i-15:0/a-13:0/a-13:0) + Cytidine monophosphate
PG(i-12:0/i-15:0) + CDP-DG(a-13:0/a-15:0) => CL(i-12:0/i-15:0/a-13:0/a-15:0) + Cytidine monophosphate
PG(i-12:0/i-15:0) + CDP-DG(a-13:0/a-17:0) => CL(i-12:0/i-15:0/a-13:0/a-17:0) + Cytidine monophosphate
PG(i-12:0/i-15:0) + CDP-DG(a-13:0/a-21:0) => CL(i-12:0/i-15:0/a-13:0/a-21:0) + Cytidine monophosphate
PG(i-12:0/i-15:0) + CDP-DG(a-13:0/a-25:0) => CL(i-12:0/i-15:0/a-13:0/a-25:0) + Cytidine monophosphate
PG(i-12:0/i-15:0) + CDP-DG(a-13:0/i-12:0) => CL(i-12:0/i-15:0/a-13:0/i-12:0) + Cytidine monophosphate
PG(i-12:0/i-15:0) + CDP-DG(a-13:0/i-13:0) => CL(i-12:0/i-15:0/a-13:0/i-13:0) + Cytidine monophosphate
PG(i-12:0/i-15:0) + CDP-DG(a-13:0/i-14:0) => CL(i-12:0/i-15:0/a-13:0/i-14:0) + Cytidine monophosphate
PG(i-12:0/i-15:0) + CDP-DG(a-13:0/i-15:0) => CL(i-12:0/i-15:0/a-13:0/i-15:0) + Cytidine monophosphate
PG(i-12:0/i-15:0) + CDP-DG(a-13:0/i-16:0) => CL(i-12:0/i-15:0/a-13:0/i-16:0) + Cytidine monophosphate
PG(i-12:0/i-15:0) + CDP-DG(a-13:0/i-17:0) => CL(i-12:0/i-15:0/a-13:0/i-17:0) + Cytidine monophosphate
PG(i-12:0/i-15:0) + CDP-DG(a-13:0/i-18:0) => CL(i-12:0/i-15:0/a-13:0/i-18:0) + Cytidine monophosphate
PG(i-12:0/i-15:0) + CDP-DG(a-13:0/i-19:0) => CL(i-12:0/i-15:0/a-13:0/i-19:0) + Cytidine monophosphate
PG(i-12:0/i-15:0) + CDP-DG(a-13:0/i-20:0) => CL(i-12:0/i-15:0/a-13:0/i-20:0) + Cytidine monophosphate
PG(i-12:0/i-15:0) + CDP-DG(a-13:0/i-21:0) => CL(i-12:0/i-15:0/a-13:0/i-21:0) + Cytidine monophosphate
PG(i-12:0/i-15:0) + CDP-DG(a-13:0/i-22:0) => CL(i-12:0/i-15:0/a-13:0/i-22:0) + Cytidine monophosphate
PG(i-12:0/i-15:0) + CDP-DG(a-13:0/i-24:0) => CL(i-12:0/i-15:0/a-13:0/i-24:0) + Cytidine monophosphate
PG(i-12:0/i-15:0) + CDP-DG(a-15:0/18:2(9Z,11Z)) => CL(i-12:0/i-15:0/a-15:0/18:2(9Z,11Z)) + Cytidine monophosphate
PG(i-12:0/i-15:0) + CDP-DG(a-15:0/a-13:0) => CL(i-12:0/i-15:0/a-15:0/a-13:0) + Cytidine monophosphate
PG(i-12:0/i-15:0) + CDP-DG(a-15:0/a-15:0) => CL(i-12:0/i-15:0/a-15:0/a-15:0) + Cytidine monophosphate
PG(i-12:0/i-15:0) + CDP-DG(a-15:0/a-17:0) => CL(i-12:0/i-15:0/a-15:0/a-17:0) + Cytidine monophosphate
PG(i-12:0/i-15:0) + CDP-DG(a-15:0/a-21:0) => CL(i-12:0/i-15:0/a-15:0/a-21:0) + Cytidine monophosphate
PG(i-12:0/i-15:0) + CDP-DG(a-15:0/a-25:0) => CL(i-12:0/i-15:0/a-15:0/a-25:0) + Cytidine monophosphate
PG(i-12:0/i-15:0) + CDP-DG(a-15:0/i-12:0) => CL(i-12:0/i-15:0/a-15:0/i-12:0) + Cytidine monophosphate
PG(i-12:0/i-15:0) + CDP-DG(a-15:0/i-13:0) => CL(i-12:0/i-15:0/a-15:0/i-13:0) + Cytidine monophosphate
PG(i-12:0/i-15:0) + CDP-DG(a-15:0/i-14:0) => CL(i-12:0/i-15:0/a-15:0/i-14:0) + Cytidine monophosphate
PG(i-12:0/i-15:0) + CDP-DG(a-15:0/i-15:0) => CL(i-12:0/i-15:0/a-15:0/i-15:0) + Cytidine monophosphate
PG(i-12:0/i-15:0) + CDP-DG(a-15:0/i-16:0) => CL(i-12:0/i-15:0/a-15:0/i-16:0) + Cytidine monophosphate
PG(i-12:0/i-15:0) + CDP-DG(a-15:0/i-17:0) => CL(i-12:0/i-15:0/a-15:0/i-17:0) + Cytidine monophosphate
PG(i-12:0/i-15:0) + CDP-DG(a-15:0/i-18:0) => CL(i-12:0/i-15:0/a-15:0/i-18:0) + Cytidine monophosphate
PG(i-12:0/i-15:0) + CDP-DG(a-15:0/i-19:0) => CL(i-12:0/i-15:0/a-15:0/i-19:0) + Cytidine monophosphate
PG(i-12:0/i-15:0) + CDP-DG(a-15:0/i-20:0) => CL(i-12:0/i-15:0/a-15:0/i-20:0) + Cytidine monophosphate
PG(i-12:0/i-15:0) + CDP-DG(a-15:0/i-21:0) => CL(i-12:0/i-15:0/a-15:0/i-21:0) + Cytidine monophosphate
PG(i-12:0/i-15:0) + CDP-DG(a-15:0/i-22:0) => CL(i-12:0/i-15:0/a-15:0/i-22:0) + Cytidine monophosphate
PG(i-12:0/i-15:0) + CDP-DG(a-15:0/i-24:0) => CL(i-12:0/i-15:0/a-15:0/i-24:0) + Cytidine monophosphate
PG(i-12:0/i-15:0) + CDP-DG(a-17:0/18:2(9Z,11Z)) => CL(i-12:0/i-15:0/a-17:0/18:2(9Z,11Z)) + Cytidine monophosphate
PG(i-12:0/i-15:0) + CDP-DG(a-17:0/a-13:0) => CL(i-12:0/i-15:0/a-17:0/a-13:0) + Cytidine monophosphate
PG(i-12:0/i-15:0) + CDP-DG(a-17:0/a-15:0) => CL(i-12:0/i-15:0/a-17:0/a-15:0) + Cytidine monophosphate
PG(i-12:0/i-15:0) + CDP-DG(a-17:0/a-17:0) => CL(i-12:0/i-15:0/a-17:0/a-17:0) + Cytidine monophosphate
PG(i-12:0/i-15:0) + CDP-DG(a-17:0/a-21:0) => CL(i-12:0/i-15:0/a-17:0/a-21:0) + Cytidine monophosphate
PG(i-12:0/i-15:0) + CDP-DG(a-17:0/a-25:0) => CL(i-12:0/i-15:0/a-17:0/a-25:0) + Cytidine monophosphate
PG(i-12:0/i-15:0) + CDP-DG(a-17:0/i-12:0) => CL(i-12:0/i-15:0/a-17:0/i-12:0) + Cytidine monophosphate
PG(i-12:0/i-15:0) + CDP-DG(a-17:0/i-13:0) => CL(i-12:0/i-15:0/a-17:0/i-13:0) + Cytidine monophosphate
PG(i-12:0/i-15:0) + CDP-DG(a-17:0/i-14:0) => CL(i-12:0/i-15:0/a-17:0/i-14:0) + Cytidine monophosphate
PG(i-12:0/i-15:0) + CDP-DG(a-17:0/i-15:0) => CL(i-12:0/i-15:0/a-17:0/i-15:0) + Cytidine monophosphate
PG(i-12:0/i-15:0) + CDP-DG(a-17:0/i-16:0) => CL(i-12:0/i-15:0/a-17:0/i-16:0) + Cytidine monophosphate
PG(i-12:0/i-15:0) + CDP-DG(a-17:0/i-17:0) => CL(i-12:0/i-15:0/a-17:0/i-17:0) + Cytidine monophosphate
PG(i-12:0/i-15:0) + CDP-DG(a-17:0/i-18:0) => CL(i-12:0/i-15:0/a-17:0/i-18:0) + Cytidine monophosphate
PG(i-12:0/i-15:0) + CDP-DG(a-17:0/i-19:0) => CL(i-12:0/i-15:0/a-17:0/i-19:0) + Cytidine monophosphate
PG(i-12:0/i-15:0) + CDP-DG(a-17:0/i-20:0) => CL(i-12:0/i-15:0/a-17:0/i-20:0) + Cytidine monophosphate
PG(i-12:0/i-15:0) + CDP-DG(a-17:0/i-21:0) => CL(i-12:0/i-15:0/a-17:0/i-21:0) + Cytidine monophosphate
PG(i-12:0/i-15:0) + CDP-DG(a-17:0/i-22:0) => CL(i-12:0/i-15:0/a-17:0/i-22:0) + Cytidine monophosphate
PG(i-12:0/i-15:0) + CDP-DG(a-17:0/i-24:0) => CL(i-12:0/i-15:0/a-17:0/i-24:0) + Cytidine monophosphate
PG(i-12:0/i-15:0) + CDP-DG(a-21:0/18:2(9Z,11Z)) => CL(i-12:0/i-15:0/a-21:0/18:2(9Z,11Z)) + Cytidine monophosphate
PG(i-12:0/i-15:0) + CDP-DG(a-21:0/a-13:0) => CL(i-12:0/i-15:0/a-21:0/a-13:0) + Cytidine monophosphate
PG(i-12:0/i-15:0) + CDP-DG(a-21:0/a-15:0) => CL(i-12:0/i-15:0/a-21:0/a-15:0) + Cytidine monophosphate
PG(i-12:0/i-15:0) + CDP-DG(a-21:0/a-17:0) => CL(i-12:0/i-15:0/a-21:0/a-17:0) + Cytidine monophosphate
PG(i-12:0/i-15:0) + CDP-DG(a-21:0/a-21:0) => CL(i-12:0/i-15:0/a-21:0/a-21:0) + Cytidine monophosphate
PG(i-12:0/i-15:0) + CDP-DG(a-21:0/a-25:0) => CL(i-12:0/i-15:0/a-21:0/a-25:0) + Cytidine monophosphate
PG(i-12:0/i-15:0) + CDP-DG(a-21:0/i-12:0) => CL(i-12:0/i-15:0/a-21:0/i-12:0) + Cytidine monophosphate
PG(i-12:0/i-15:0) + CDP-DG(a-21:0/i-13:0) => CL(i-12:0/i-15:0/a-21:0/i-13:0) + Cytidine monophosphate
PG(i-12:0/i-15:0) + CDP-DG(a-21:0/i-14:0) => CL(i-12:0/i-15:0/a-21:0/i-14:0) + Cytidine monophosphate
PG(i-12:0/i-15:0) + CDP-DG(a-21:0/i-15:0) => CL(i-12:0/i-15:0/a-21:0/i-15:0) + Cytidine monophosphate
PG(i-12:0/i-15:0) + CDP-DG(a-21:0/i-16:0) => CL(i-12:0/i-15:0/a-21:0/i-16:0) + Cytidine monophosphate